A KEGG organism pathway
Organism: Bifidobacterium longum subsp. longum JDM301 (Prokaryotes > Bacteria > Actinomycetota > Bifidobacterium)
Projected from a reference pathway through KEGG orthologs, so not all of it need apply to this organism.

Genes
BLJ_1726: DNA-directed RNA polymerase, alpha subunit [K03040; EC 2.7.7.6]
rpoB (BLJ_0466): DNA-directed RNA polymerase, beta subunit [K03043; EC 2.7.7.6]
BLJ_0467: DNA-directed RNA polymerase, beta' subunit [K03046; EC 2.7.7.6]
BLJ_1505: DNA-directed RNA polymerase, omega subunit [K03060; EC 2.7.7.6]

This pathway is RNA polymerase - Bifidobacterium longum subsp. longum JDM301.
KEGG pathway bll03020
Class: Genetic Information Processing > Transcription
